One subsystem of blankName (saracardoso/Metabolic_Models), a genome-scale metabolic model of Homo sapiens: 49 reactions and 16 genes.

reaction | equation | compartment | EC | gene rule | PMID
MAR08275 | LacCer pool + UDP-N-acetylglucosamine => H+ + lc3Cer + UDP | Golgi apparatus | 2.4.1.206 | B3GNT5 | -
MAR08276 | lc3Cer + UDP-galactose => H+ + lc4Cer + UDP | Golgi apparatus | 2.4.1.- | B3GALT5 | -
MAR08262 | GDP-L-fucose + lc4Cer => GDP + H+ + type I H glycolipid | Golgi apparatus | 2.4.1.69 | FUT1 or FUT2 | -
MAR08263 | type I H glycolipid + UDP-N-acetyl-D-galactosamine => H+ + type I A glycolipid + UDP | Golgi apparatus | - | ABO | -
MAR08264 | GDP-L-fucose + type I A glycolipid => fucacgalfucgalacglcgalgluside heparan sulfate + GDP + H+ | Golgi apparatus | 2.4.1.65 | FUT5 or FUT6 or FUT3 | -
MAR08267 | type I H glycolipid + UDP-galactose => H+ + type I B glycolipid + UDP | Golgi apparatus | 2.4.1.40 | ABO | -
MAR08268 | GDP-L-fucose + type I B glycolipid => fucgalfucgalacglcgalgluside heparan sulfate + GDP + H+ | Golgi apparatus | 2.4.1.65 | FUT5 or FUT6 or FUT3 | -
MAR08271 | GDP-L-fucose + type I H glycolipid => GDP + glycolipid + H+ | Golgi apparatus | 2.4.1.65 | FUT5 or FUT6 or FUT3 | - Closed in the default model.
Fucosyltransferase 3 (Galactoside 3 (4)-L-Fucosyltransferase, Lewis Blood Group Included) 1 | GDP-L-fucose + type I H glycolipid => GDP + H+ + Leb Glycolipid | Golgi apparatus | 2.4.1.65 | FUT3 | 12424536, 12493760, 1977660
MAR08318 | CMP-N-acetylneuraminate + lc4Cer => acngalacglcgalgluside heparan sulfate + CMP + H+ | Golgi apparatus | 2.4.99.6 | ST3GAL4 or ST3GAL3 | -
MAR08319 | acngalacglcgalgluside heparan sulfate + GDP-L-fucose => GDP + H+ + IV3Neu5Ac,III4Fuc-Lc4Cer | Golgi apparatus | - | FUT3 | -
MAR08277 | lc3Cer + UDP-galactose => H+ + lactoneotetraosylceramide + UDP | Golgi apparatus | 2.4.1.- | B3GNT3 | -
MAR08278 | lactoneotetraosylceramide + UDP-N-acetylglucosamine => H+ + nLc5Cer + UDP | Golgi apparatus | 2.4.1.- | B3GNT2 | -
MAR08279 | nLc5Cer [Golgi apparatus] + UDP-galactose [Golgi apparatus] => H+ [Golgi apparatus] + nLc6Cer [cytosol] + UDP [Golgi apparatus] | several | 2.4.1.- | B3GNT3 | - Closed in the default model.
UDP-GlcNac:Betagal Beta-1, 3-N-Acetylglucosaminyltransferase 3, Golgi Apparatus | nLc5Cer + UDP-galactose => H+ + nLc6Cer + UDP | Golgi apparatus | - | B3GNT3 | 10072769
MAR08291 | GDP-L-fucose + nLc6Cer => GDP + H+ + VI2Fuc-nLc6 | Golgi apparatus | 2.4.1.69 | FUT1 or FUT2 | -
MAR08292 | UDP-N-acetyl-D-galactosamine + VI2Fuc-nLc6 => acgalfucgalacglcgal14acglcgalgluside heparan sulfate + H+ + UDP | Golgi apparatus | 2.4.1.40 | ABO | -
MAR08293 | acgalfucgalacglcgal14acglcgalgluside heparan sulfate + UDP-galactose => galacgalfucgalacglcgal14acglcgalgluside heparan sulfate + H+ + UDP | Golgi apparatus | 2.4.1.- | B3GNT3 | -
MAR08294 | galacgalfucgalacglcgal14acglcgalgluside heparan sulfate + GDP-L-fucose => fucgalacgalfucgalacglcgal14acglcgalgluside heparan sulfate + GDP + H+ | Golgi apparatus | 2.4.1.69 | FUT1 or FUT2 | -
MAR08295 | fucgalacgalfucgalacglcgal14acglcgalgluside heparan sulfate + UDP-N-acetyl-D-galactosamine => H+ + type IIIAb + UDP | Golgi apparatus | 2.4.1.40 | ABO | -
MAR08298 | UDP-galactose + VI2Fuc-nLc6 => galfucgalacglcgal14acglcgalgluside heparan sulfate + H+ + UDP | Golgi apparatus | 2.4.1.40 | ABO | -
MAR08330 | GDP-L-fucose + VI2Fuc-nLc6 => fucfucgalacglcgal14acglcgalgluside heparan sulfate + GDP + H+ | Golgi apparatus | 2.4.1.- | FUT9 | - Closed in the default model.
MAR08331 | fucfucgalacglcgal14acglcgalgluside heparan sulfate + GDP-L-fucose => fucfucfucgalacglcgal14acglcgalgluside heparan sulfate + GDP + H+ | Golgi apparatus | 2.4.1.- | FUT9 | - Closed in the default model.
MAR08305 | nLc6Cer + UDP-N-acetylglucosamine => H+ + nLc7Cer + UDP | Golgi apparatus | - | B3GNT2 | -
MAR08306 | nLc7Cer + UDP-galactose => H+ + nLc8Cer + UDP | Golgi apparatus | 2.4.1.- | B3GNT3 | -
MAR08307 | GDP-L-fucose + nLc8Cer => fucgalacglc13galacglcgal14acglcgalgluside heparan sulfate + GDP + H+ | Golgi apparatus | 2.4.1.- | FUT9 | -
MAR08308 | fucgalacglc13galacglcgal14acglcgalgluside heparan sulfate + GDP-L-fucose => fucfucgalacglc13galacglcgal14acglcgalgluside heparan sulfate + GDP + H+ | Golgi apparatus | 2.4.1.- | FUT9 | -
MAR08309 | fucfucgalacglc13galacglcgal14acglcgalgluside heparan sulfate + GDP-L-fucose => fucfucfucgalacglc13galacglcgal14acglcgalgluside heparan sulfate + GDP + H+ | Golgi apparatus | 2.4.1.- | FUT9 | -
MAR08316 | nLc6Cer + UDP-N-acetylglucosamine => G00077 + H+ + UDP | Golgi apparatus | 2.4.1.150 | GCNT2 | -
MAR08317 | G00077 [Golgi apparatus] + UDP-galactose [Golgi apparatus] => H+ [cytosol] + iso-nLc8Cer [cytosol] + UDP [Golgi apparatus] | several | 2.4.1.- | B3GNT3 | - Closed in the default model.
UDP-GlcNac:Betagal Beta-1, 3-N-Acetylglucosaminyltransferase 3, Golgi Apparatus | G00077 + UDP-galactose => H+ + UDP + I-Antigen | Golgi apparatus | - | B3GNT3 | 10072769
Galactoside 2-Alpha-L-Fucosyltransferase 1 | 2 GDP-L-fucose + I-Antigen => fucfucgalacglcgalacglcgal14acglcgalgluside heparan sulfate + 2 GDP + 2 H+ | Golgi apparatus | 2.4.1.69 | FUT1 | 2118655
MAR08302 | fucfucgalacglcgalacglcgal14acglcgalgluside heparan sulfate + 2 UDP-galactose => galgalfucfucgalacglcgalacglcgal14acglcgalgluside heparan sulfate + 2 H+ + 2 UDP | Golgi apparatus | 2.4.1.40 | ABO | -
MAR08332 | GDP-L-fucose + nLc6Cer => GDP + H+ + V3Fuc-nLc6Cer | Golgi apparatus | 2.4.1.- | FUT9 | - Closed in the default model.
MAR08333 | GDP-L-fucose + V3Fuc-nLc6Cer => fucfuc132galacglcgal14acglcgalgluside heparan sulfate + GDP + H+ | Golgi apparatus | 2.4.1.- | FUT9 | - Closed in the default model.
MAR08334 | GDP-L-fucose + nLc6Cer => GDP + H+ + III3Fuc-nLc6Cer | Golgi apparatus | 2.4.1.- | FUT9 | - Closed in the default model.
MAR08337 | CMP-N-acetylneuraminate + nLc6Cer => CMP + H+ + VI3NeuAc-nLc6Cer | Golgi apparatus | 2.4.99.10 | ST3GAL6 | - Closed in the default model.
MAR08280 | GDP-L-fucose + lactoneotetraosylceramide => GDP + H+ + type II H glycolipid | Golgi apparatus | 2.4.1.69 | FUT1 or FUT2 | -
MAR08281 | type II H glycolipid + UDP-galactose => galfuc12gal14acglcgalgluside heparan sulfate + H+ + UDP | Golgi apparatus | 2.4.1.40 | ABO | -
MAR08284 | type II H glycolipid + UDP-N-acetyl-D-galactosamine => acgalfuc12gal14acglcgalgluside heparan sulfate + H+ + UDP | Golgi apparatus | 2.4.1.40 | ABO | -
MAR08285 | acgalfuc12gal14acglcgalgluside heparan sulfate + UDP-galactose => galacgalfuc12gal14acglcgalgluside heparan sulfate + H+ + UDP | Golgi apparatus | 2.4.1.- | B3GNT3 | -
MAR08286 | galacgalfuc12gal14acglcgalgluside heparan sulfate + GDP-L-fucose => GDP + H+ + type III H glycolipid | Golgi apparatus | 2.4.1.69 | FUT1 or FUT2 | -
MAR08288 | type III H glycolipid + UDP-N-acetyl-D-galactosamine => H+ + type III A glycolipid + UDP | Golgi apparatus | 2.4.1.40 | ABO | -
MAR08287 | GDP-L-fucose + type II H glycolipid => GDP + glycolipid + H+ | Golgi apparatus | 2.4.1.- | FUT9 | - Closed in the default model.
Alpha- (1, 3)-Fucosyltransferase | GDP-L-fucose + type II H glycolipid => GDP + H+ + Ley Glycolipid | Golgi apparatus | 2.4.1.152 | FUT9 | 10386598 Closed in the default model.
MAR08322 | GDP-L-fucose + lactoneotetraosylceramide => GDP + H+ + lacto-N-fucopentaosyl-III-ceramide | Golgi apparatus | 2.4.1.- | FUT9 | - Closed in the default model.
MAR08325 | CMP-N-acetylneuraminate + lactoneotetraosylceramide => CMP + H+ + sialyl-3-paragloboside | Golgi apparatus | 2.4.99.10 | ST3GAL6 | - Closed in the default model.
MAR08326 | GDP-L-fucose + sialyl-3-paragloboside => GDP + H+ + IV3NeuAc,III3Fuc-nLc4Cer | Golgi apparatus | 2.4.1.- | FUT9 | - Closed in the default model.
MAR08327 | CMP-N-acetylneuraminate + sialyl-3-paragloboside => 3,8-LD1 + CMP + H+ | Golgi apparatus | 2.4.99.- | ST8SIA5 | - Closed in the default model.

Subsystem: Blood group biosynthesis